A KEGG organism pathway
Organism: Helicobacter pylori oki102 (Prokaryotes > Bacteria > Campylobacterota > Helicobacter)
Projected from a reference pathway through KEGG orthologs, so not all of it need apply to this organism.

Reaction sequence 1
(1) D-Fructose 6-phosphate + D-Glyceraldehyde 3-phosphate <=> D-Erythrose 4-phosphate + D-Xylulose 5-phosphate (R01067, EC 2.2.1.1). Catalysed by transketolase: HPOKI102_02095.
(2) D-Erythrose 4-phosphate + D-Fructose 6-phosphate <=> Sedoheptulose 7-phosphate + D-Glyceraldehyde 3-phosphate. Sedoheptulose 7-phosphate + D-Glyceraldehyde 3-phosphate <=> D-Erythrose 4-phosphate + D-Fructose 6-phosphate (R08575, EC 2.2.1.2). Catalysed by transaldolase: HPOKI102_07555.
(3) Sedoheptulose 7-phosphate + D-Glyceraldehyde 3-phosphate <=> D-Ribose 5-phosphate + D-Xylulose 5-phosphate (R01641, EC 2.2.1.1). Catalysed by transketolase: HPOKI102_02095.
(4) D-Xylulose 5-phosphate <=> D-Ribulose 5-phosphate. D-Ribulose 5-phosphate <=> D-Xylulose 5-phosphate (R01529, EC 5.1.3.1). Catalysed by ribulose-phosphate 3-epimerase: HPOKI102_07850.
(5) D-Ribulose 5-phosphate <=> D-Ribose 5-phosphate. D-Ribose 5-phosphate <=> D-Ribulose 5-phosphate (R01056, EC 5.3.1.6). Catalysed by ribose 5-phosphate isomerase B: HPOKI102_04145.

Reaction sequence 2
(1) beta-D-Glucose 6-phosphate => D-Glucono-1,5-lactone 6-phosphate. beta-D-Glucose 6-phosphate + NADP+ <=> D-Glucono-1,5-lactone 6-phosphate + NADPH + H+ (R02736, EC 1.1.1.363, 1.1.1.49). Catalysed by glucose-6-phosphate 1-dehydrogenase: HPOKI102_05780.
(2) D-Glucono-1,5-lactone 6-phosphate => 6-Phospho-D-gluconate. D-Glucono-1,5-lactone 6-phosphate + H2O <=> 6-Phospho-D-gluconate (R02035, EC 3.1.1.31). Catalysed by 6-phosphogluconolactonase: HPOKI102_05785.
(3) 6-Phospho-D-gluconate => 2-Dehydro-3-deoxy-6-phospho-D-gluconate. 6-Phospho-D-gluconate <=> 2-Dehydro-3-deoxy-6-phospho-D-gluconate + H2O (R02036, EC 4.2.1.12). Catalysed by phosphogluconate dehydratase: HPOKI102_05775.
(4) 2-Dehydro-3-deoxy-6-phospho-D-gluconate <=> D-Glyceraldehyde 3-phosphate + Pyruvate (R05605, EC 4.1.2.14). Catalysed by 2-dehydro-3-deoxyphosphogluconate aldolase / (4S)-4-hydroxy-2-oxoglutarate aldolase: HPOKI102_05770.

Reaction sequence 3 (genes listed for only part of it)
(1) beta-D-Glucose 6-phosphate => D-Glucono-1,5-lactone 6-phosphate. Reaction R02736 (HPOKI102_05780), as in step 1 of reaction sequence 2. Alternatively: beta-D-Glucose 6-phosphate + NAD+ <=> D-Glucono-1,5-lactone 6-phosphate + NADH + H+ (R10907, EC 1.1.1.363). Catalysed by glucose-6-phosphate 1-dehydrogenase: HPOKI102_05780.
(2) D-Glucono-1,5-lactone 6-phosphate => 6-Phospho-D-gluconate. Reaction R02035 (HPOKI102_05785), as in step 2 of reaction sequence 2.
(3) 6-Phospho-D-gluconate => D-Ribulose 5-phosphate. Reaction R01528 or R10221. No gene is listed for this step.
(4) D-Ribulose 5-phosphate <=> D-Xylulose 5-phosphate. Reaction R01529 (HPOKI102_07850), as in step 4 of reaction sequence 1.
(5) From the product of step 3: D-Ribulose 5-phosphate <=> D-Ribose 5-phosphate. Reaction R01056 (HPOKI102_04145), as in step 5 of reaction sequence 1.
(6) D-Ribose 5-phosphate + D-Xylulose 5-phosphate <=> Sedoheptulose 7-phosphate + D-Glyceraldehyde 3-phosphate. Reaction R01641 (HPOKI102_02095), as in step 3 of reaction sequence 1.
(7) Sedoheptulose 7-phosphate + D-Glyceraldehyde 3-phosphate <=> D-Erythrose 4-phosphate + D-Fructose 6-phosphate. Reaction R08575 (HPOKI102_07555), as in step 2 of reaction sequence 1.
(8) D-Erythrose 4-phosphate + D-Xylulose 5-phosphate <=> D-Fructose 6-phosphate + D-Glyceraldehyde 3-phosphate. Reaction R01067 (HPOKI102_02095), as in step 1 of reaction sequence 1.
(9) D-Fructose 6-phosphate <=> alpha-D-Glucose 6-phosphate. alpha-D-Glucose 6-phosphate <=> D-Fructose 6-phosphate (R13199, EC 5.3.1.9). Catalysed by glucose-6-phosphate isomerase: HPOKI102_06155.
(10) alpha-D-Glucose 6-phosphate <=> beta-D-Glucose 6-phosphate (R02739, EC 5.3.1.9). Catalysed by glucose-6-phosphate isomerase: HPOKI102_06155.

Further reactions
  D-Fructose 1,6-bisphosphate <=> D-Glyceraldehyde 3-phosphate. D-Fructose 1,6-bisphosphate <=> Glycerone phosphate + D-Glyceraldehyde 3-phosphate (R01068, EC 4.1.2.13). Catalysed by fructose-bisphosphate aldolase, class II: HPOKI102_01185.
  D-Ribose 5-phosphate <=> 5-Phospho-alpha-D-ribose 1-diphosphate. ATP + D-Ribose 5-phosphate <=> AMP + 5-Phospho-alpha-D-ribose 1-diphosphate (R01049, EC 2.7.6.1). Catalysed by ribose-phosphate pyrophosphokinase: HPOKI102_03345.
  D-Fructose 1,6-bisphosphate => D-Fructose 6-phosphate. D-Fructose 1,6-bisphosphate + H2O <=> D-Fructose 6-phosphate + Orthophosphate (R00762, EC 3.1.3.11). Catalysed by fructose-1,6-bisphosphatase I: HPOKI102_07855.
  alpha-D-Glucose 6-phosphate <=> beta-D-Fructose 6-phosphate (R02740, EC 5.3.1.9). Catalysed by glucose-6-phosphate isomerase: HPOKI102_06155.
  alpha-D-Ribose 1-phosphate <=> D-Ribose 5-phosphate (R01057, EC 5.4.2.2, 5.4.2.7). Catalysed by phosphopentomutase: HPOKI102_06225; phosphomannomutase / phosphoglucomutase: HPOKI102_06760.
  2-Deoxy-D-ribose 1-phosphate <=> 2-Deoxy-D-ribose 5-phosphate (R02749, EC 5.4.2.7). Catalysed by phosphopentomutase: HPOKI102_06225.

Name of this pathway: Pentose phosphate pathway - Helicobacter pylori oki102
KEGG pathway hpyb00030
Class: Metabolism > Carbohydrate metabolism

Modules complete in this genome
  PRPP biosynthesis, ribose-5P => PRPP (M00005)
  Pentose phosphate pathway, non-oxidative phase, fructose-6P => ribose-5P (M00007)
  Entner-Doudoroff pathway, glucose-6P => glyceraldehyde-3P + pyruvate (M00008)
